AGORA2 Staphylococcus aureus M0326: Purine catabolism
Organism: Staphylococcus aureus M0326
10 reactions and 9 genes.

reaction | equation | compartment | EC | gene rule | PMID
5aizc decarboxylase | 5-amino-1-(5-phospho-D-ribosyl)imidazole-4-carboxylate + H+ → 5-amino-1-(5-phospho-D-ribosyl)imidazole + CO2 | cytosol | 4.1.1.21 | (SYE_RS06885 and SYE_RS06890) or SYE_RS06890 or SYE_RS06885 | -
adenosine hydrolase | Adenosine + H2O → Adenine + D-ribose | cytosol | 3.2.2.8 | SYE_RS16540 | -
Purine-Nucleoside Phosphorylase (Deoxyadenosine) | 2-deoxyadenosine + phosphate ⇌ 2-Deoxy-D-ribose 1-phosphate + Adenine | cytosol | 2.4.2.1 | SYE_RS12690 or SYE_RS16015 | -
Purine-Nucleoside Phosphorylase (Deoxyguanosine) | Deoxyguanosine + phosphate ⇌ 2-Deoxy-D-ribose 1-phosphate + Guanine | cytosol | 2.4.2.1, 2.4.2.4 | SYE_RS16015 or SYE_RS12690 | -
Purine-Nucleoside Phosphorylase (Deoxyinosine) | Deoxyinosine + phosphate ⇌ 2-Deoxy-D-ribose 1-phosphate + Hypoxanthine | cytosol | 2.4.2.1, 2.4.2.4 | SYE_RS12690 or SYE_RS16015 | -
Purine-Nucleoside Phosphorylase (Inosine) | Inosine + phosphate ⇌ Hypoxanthine + alpha-D-Ribose 1-phosphate | cytosol | 2.4.2.1, 2.4.2.15 | SYE_RS12690 or SYE_RS16015 | -
Purine-Nucleoside Phosphorylase (Guanosine) | Guanosine + phosphate ⇌ Guanine + alpha-D-Ribose 1-phosphate | cytosol | 2.4.2.1, 2.4.2.15 | SYE_RS12690 or SYE_RS16015 | -
5-Nucleotidase (IMP) | H2O + IMP → Inosine + phosphate | cytosol | 3.1.3.5, 3.1.3.99 | SYE_RS15535 | -
xanthine phosphoribosyltransferase | 5-Phospho-alpha-D-ribose 1-diphosphate + Xanthine → Diphosphate + Xanthosine 5-phosphate | cytosol | 2.4.2.22, 2.4.2.8 | 1157020.3.2594.peg | -
Xanthine phosphoribosyltransferase, reversible | Diphosphate + Xanthosine 5-phosphate ⇌ 5-Phospho-alpha-D-ribose 1-diphosphate + Xanthine | cytosol | 2.4.2.22, 2.4.2.8 | SYE_RS17725 or SYE_RS17230 | -